iDT1278_n (alexander-alleman/Azotobactervinelandii_metabolicmodel): Transport
Organism: an organism or community that the file does not name
28 reactions and 44 genes.
The model file names no subsystems; reactions are grouped by the subsystem or pathway that their identifiers have in BiGG, VMH, KEGG or MetaCyc, so a group may be only a fragment of its pathway.

1. Ydroxyphenylacetate transport in via proton symporter
   H+ [extracellular space] + 4-Hydroxyphenylacetate [extracellular space] ⇌ H+ [cytosol] + 4-Hydroxyphenylacetate [cytosol]
   Genes: Avin_32660

2. NADH: quinone oxidoreductas, NQR-type
   4 H+ [cytosol] + Ubiquinone-8 [cytosol] + Sodium [cytosol] + NADH [cytosol] ⇌ 3 H+ [periplasm] + NAD+ [cytosol] + Sodium [periplasm] + Ubiquinol-8 [cytosol]
   Genes: Avin_14600 and Avin_14630 and Avin_14610 and Avin_14640 and Avin_14620 and Avin_14590

3. Iron (II) transport via ABC system
   Fe2+ [extracellular space] + ATP [cytosol] + H2O [cytosol] → H+ [cytosol] + ADP [cytosol] + Phosphate [cytosol] + Fe2+ [cytosol]
   Genes: (Avin_22720 and Avin_22730) or (Avin_47490 and Avin_47500)

4. D-fructose transport via PEP:Pyr PTS
   Phosphoenolpyruvate [cytosol] + D-Fructose [extracellular space] → D-Fructose 1-phosphate [cytosol] + Pyruvate [cytosol]
   Genes: Avin_12210

5. D-gluconate transport via proton symport, reversible
   H+ [extracellular space] + D-Gluconate [extracellular space] ⇌ H+ [cytosol] + D-Gluconate [cytosol]
   Genes: Avin_22470 or Avin_22470 or Avin_22470

6. Phosphate transport via ABC system, EC 3.6.3.27
   ATP [cytosol] + H2O [cytosol] + Phosphate [extracellular space] → H+ [cytosol] + ADP [cytosol] + 2 Phosphate [cytosol]
   Genes: Avin_48570

7. D-ribose transport via ABC system, EC 3.6.3.17
   ATP [cytosol] + H2O [cytosol] + D-Ribose [extracellular space] → H+ [cytosol] + D-Ribose [cytosol] + ADP [cytosol] + Phosphate [cytosol]
   Genes: Avin_04030 or Avin_37920 or Avin_49230 or Avin_50320 or Avin_51630 or (Avin_22090 and Avin_22100 and Avin_50300 and Avin_50310)

8. Ferredoxin:NAD oxidoreductase ( 2 protons traslocation)
   3 H+ [cytosol] + NAD+ [cytosol] + Ferredoxin (reduced form 4:2) [cytosol] ⇌ 2 H+ [extracellular space] + NADH [cytosol] + Ferredoxin (oxidized form 4:2) [cytosol]
   Genes: (Avin_19220 or Avin_50700) and (Avin_19230 or Avin_50930) and (Avin_19240 or Avin_50940) and (Avin_19250 or Avin_50950) and (Avin_19260 or Avin_50960) and (Avin_19270 or Avin_50970)

9. Spermidine transport via ABC system, EC 3.6.3.31
   Spermidine [extracellular space] + ATP [cytosol] + H2O [cytosol] → H+ [cytosol] + ADP [cytosol] + Phosphate [cytosol] + Spermidine [cytosol]
   Genes: Avin_48750 and Avin_48740 and Avin_48730 and Avin_48760

10. Magnesium transport via ABC system, EC 3.6.3.2
   ATP [cytosol] + Magnesium [extracellular space] + H2O [cytosol] → H+ [cytosol] + Magnesium [cytosol] + ADP [cytosol] + Phosphate [cytosol]
   Genes: Avin_02480

11. Copper transport via ABC system, EC 3.6.3.4
   Copper [extracellular space] + ATP [cytosol] + H2O [cytosol] → H+ [cytosol] + ADP [cytosol] + Phosphate [cytosol] + Copper [cytosol]
   Genes: Avin_19880

12. N2tr
   Nitrogen [extracellular space] ⇌ Nitrogen [cytosol]

13. beta-D-mannuronate transport (periplasm)
   beta-D-mannuronate [cytosol] ⇌ beta-D-mannuronate [periplasm]
   Genes: Avin_10920

14. alginate transport (extracellular to periplasm)
   Alginate [periplasm] ⇌ Alginate [extracellular space]
   Genes: Avin_10930 and Avin_10940

15. 2 hydroxybutyrate transport (extracellular to periplasm)
   2 Hydroxybutyrate [extracellular space] ⇌ 2 Hydroxybutyrate [periplasm]

16. 2 hydroxybutyrate transport (periplasm to cytoplasm)
   H+ [periplasm] + 2 Hydroxybutyrate [periplasm] ⇌ H+ [cytosol] + 2 Hydroxybutyrate [cytosol]

17. Glyoxylate transport (extracellular to periplasm)
   Glyoxylate [extracellular space] ⇌ Glyoxylate [periplasm]

18. Glyoxylate transport (periplasm to cytoplasm)
   H+ [periplasm] + Glyoxylate [periplasm] ⇌ H+ [cytosol] + Glyoxylate [cytosol]

19. Glycogen transport (extracellular to periplasm)
   Glycogen [extracellular space] ⇌ Glycogen [periplasm]

20. Glycogen transport (periplasm to cytoplasm)
   H+ [periplasm] + Glycogen [periplasm] ⇌ H+ [cytosol] + Glycogen [cytosol]

21. D-Arabitol transport (extracellular to periplasm)
   D-Arabitol [extracellular space] ⇌ D-Arabitol [periplasm]

22. D-Arabitol transport (periplasm to cytoplasm)
   H+ [periplasm] + D-Arabitol [periplasm] ⇌ H+ [cytosol] + D-Arabitol [cytosol]

23. Xylitol transport (periplasm to cytoplasm)
   H+ [periplasm] + Xylitol [periplasm] ⇌ H+ [cytosol] + Xylitol [cytosol]

24. L Sorbose transport (extracellular to periplasm)
   L Sorbose [extracellular space] ⇌ L Sorbose [periplasm]

25. L Sorbose transport (periplasm to cytoplasm)
   H+ [periplasm] + L Sorbose [periplasm] ⇌ H+ [cytosol] + L Sorbose [cytosol]

26. 5-Aminopentanoate transport (periplasm to cytoplasm)
   H+ [periplasm] + 5-Aminopentanoate [periplasm] ⇌ H+ [cytosol] + 5-Aminopentanoate [cytosol]

27. Malonate transport (extracellular)
   Malonate [extracellular space] ⇌ Malonate [periplasm]

28. Malonate transport (periplasm to cytoplasm)
   H+ [periplasm] + Malonate [periplasm] ⇌ H+ [cytosol] + Malonate [cytosol]

Genes: Avin_32660, Avin_14600, Avin_14630, Avin_14610, Avin_14640, Avin_14620, Avin_14590, Avin_22720, Avin_22730, Avin_47490, Avin_47500, Avin_12210, Avin_22470, Avin_48570, Avin_04030, Avin_37920, Avin_49230, Avin_50320, Avin_51630, Avin_22090, Avin_22100, Avin_50300, Avin_50310, Avin_19220, Avin_50700, Avin_19230, Avin_50930, Avin_19240, Avin_50940, Avin_19250, Avin_50950, Avin_19260, Avin_50960, Avin_19270, Avin_50970, Avin_48750, Avin_48740, Avin_48730, Avin_48760, Avin_02480, Avin_19880, Avin_10920, Avin_10930, Avin_10940